Lysine biosynthesis in Pediococcus acidilactici
Subsystem of 1254.353 (emmamglass/ProbioticsAndWomensHealth), a genome-scale metabolic model of Pediococcus acidilactici. It holds 8 reactions and 14 genes.
The model file names no subsystems; reactions are grouped by the subsystem or pathway that their identifiers have in BiGG, VMH, KEGG or MetaCyc, so a group may be only a fragment of its pathway.
Identifiers like paci:A4V11_02545 are KEGG genes, often of other species, which seem to stand in for this genome's matching genes.

reaction | equation | compartment | EC | gene rule | PMID
rxn01973_c: N-Succinyl-LL-2,6-diaminoheptanedioate amidohydrolase | N-Succinyl-L-2,6-diaminopimelate + H2O ⇌ Succinate + LL-2,6-Diaminopimelate | cytosol | 3.5.1.18 | paci:A4V11_02545 or stc:str1127 or ecas:ECBG_01596 or paci:A4V11_09370 | -
rxn01972_c: N6-Acetyl-LL-2,6-diaminoheptanedioate amidohydrolase | N-acetyl-LL-2,6-diaminopimelate + H2O ⇌ LL-2,6-Diaminopimelate + Acetate | cytosol | 3.5.1.47 | - | -
rxn01974_c: LL-2,6-Diaminoheptanedioate 2-epimerase | LL-2,6-Diaminopimelate ⇌ meso-2,6-Diaminopimelate | cytosol | 5.1.1.7 | - | -
rxn02011_c: Udp-N-Acetylmuramoyl-L-Alanyl-D-Glutamate:(L)-Meso-2,6-Diaminoheptanedioate Gamma-Ligase (Adp-Forming) | meso-2,6-Diaminopimelate + UDP-N-acetylmuramoyl-L-alanyl-D-glutamate + ATP → UDP-N-acetylmuramoyl-L-alanyl-D-gamma-glutamyl-meso-2-6-diaminopimelate + ADP + Phosphate + H+ | cytosol | 6.3.2.13 | ppe:PEPE_0660 or smur:BWP33_05770 | -
rxn13914_c: UDP-N-acetylmuramoyl-L-alanyl-D-glutamyl-meso-2,6-diaminopimeloyl-D-alanyl-D-alanine synthetase | Ala-Ala + UDP-N-acetylmuramoyl-L-alanyl-D-gamma-glutamyl-meso-2-6-diaminopimelate + ATP ⇌ ADP + Phosphate + H+ + UDP-N-acetylmuramoyl-L-alanyl-D-glutamyl-6-carboxy-L-lysyl-D-alanyl- D-alanine | cytosol | 6.3.2.10, 6.3.2.15 | eft:M395_01005 or halk:CUU95_12670 or slac:SKTS_14590 or paci:A4V11_05230 | -
rxn03086_c: Acetyl-L,L-diaminopimelate aminotransferase | 2-Oxoglutarate + N-acetyl-LL-2,6-diaminopimelate ⇌ L-2-Acetamido-6-oxopimelate + L-Glutamate | cytosol | 2.6.1.- | paci:A4V11_02460 | -
rxn17384_c: 2-Aminoadipic Aminotransferase | L-2-Aminoadipate + 2-Oxoglutarate ⇌ 2-Oxoadipate + L-Glutamate | cytosol | 2.6.1.39 | anr:Ana3638_18210 or cck:Ccar_08480 or ctm:Cabther_A1999 | -
rxn03030_c: Acetyl-CoA:L-2,3,4,5-tetrahydrodipicolinate N2-acetyltransferase | H2O + Acetyl-CoA + tetrahydrodipicolinate ⇌ L-2-Acetamido-6-oxopimelate + CoA | cytosol | 2.3.1.89 | - | -

Genes: paci:A4V11_02545, stc:str1127, ecas:ECBG_01596, paci:A4V11_09370, eft:M395_01005, halk:CUU95_12670, slac:SKTS_14590, paci:A4V11_05230, ppe:PEPE_0660, smur:BWP33_05770, paci:A4V11_02460, anr:Ana3638_18210, cck:Ccar_08480, ctm:Cabther_A1999